Pathway: Fatty acid biosynthesis - Escherichia coli DH1
KEGG pathway edj00061
Organism: Escherichia coli DH1 (Prokaryotes > Bacteria > Enterobacteria > Escherichia)
The steps and any description are KEGG's general ones. This genome's genes are matched to them by orthology.
Class: Metabolism > Lipid metabolism

Fatty acid biosynthesis, elongation (module M00083, complete in this genome)
1. Acetyl-[acyl-carrier protein] + Malonyl-[acyl-carrier protein] => Acetoacetyl-[acp]. Acetyl-[acyl-carrier protein] + Malonyl-[acyl-carrier protein] <=> Acetoacetyl-[acp] + CO2 + Acyl-carrier protein (R04355, EC 2.3.1.179, 2.3.1.41). Catalysed by 3-oxoacyl-[acyl-carrier-protein] synthase I: fabB (ECDH1ME8569_2261); 3-oxoacyl-[acyl-carrier-protein] synthase II: fabF (ECDH1ME8569_1030).
2. Acetoacetyl-[acp] <=> (3R)-3-Hydroxybutanoyl-[acyl-carrier protein]. (3R)-3-Hydroxybutanoyl-[acyl-carrier protein] + NADP+ <=> Acetoacetyl-[acp] + NADPH + H+ (R04533, EC 1.1.1.100). Catalysed by 3-oxoacyl-[acyl-carrier protein] reductase: fabG (ECDH1ME8569_1028).
3. (3R)-3-Hydroxybutanoyl-[acyl-carrier protein] <=> But-2-enoyl-[acyl-carrier protein]. (3R)-3-Hydroxybutanoyl-[acyl-carrier protein] <=> But-2-enoyl-[acyl-carrier protein] + H2O (R04428, EC 4.2.1.59). Catalysed by 3-hydroxyacyl-[acyl-carrier protein] dehydratase / trans-2-decenoyl-[acyl-carrier protein] isomerase: fabA (ECDH1ME8569_0905); 3-hydroxyacyl-[acyl-carrier-protein] dehydratase: fabZ (ECDH1ME8569_0173).
4. But-2-enoyl-[acyl-carrier protein] <=> Butyryl-[acp]. Butyryl-[acp] + NAD+ <=> But-2-enoyl-[acyl-carrier protein] + NADH + H+ (R04429, EC 1.3.1.9). Catalysed by enoyl-[acyl-carrier protein] reductase I: fabI (ECDH1ME8569_1230). Alternatively: Butyryl-[acp] + NADP+ <=> But-2-enoyl-[acyl-carrier protein] + NADPH + H+ (R04430, EC 1.3.1.10). Catalysed by enoyl-[acyl-carrier protein] reductase I: fabI.
5. Butyryl-[acp] + Malonyl-[acyl-carrier protein] => 3-Oxohexanoyl-[acp]. Butyryl-[acp] + Malonyl-[acyl-carrier protein] <=> 3-Oxohexanoyl-[acp] + CO2 + Acyl-carrier protein (R04952, EC 2.3.1.179, 2.3.1.41). Catalysed by 3-oxoacyl-[acyl-carrier-protein] synthase I: fabB; 3-oxoacyl-[acyl-carrier-protein] synthase II: fabF.
6. 3-Oxohexanoyl-[acp] <=> (3R)-3-Hydroxyhexanoyl-[acyl-carrier protein]. (3R)-3-Hydroxyhexanoyl-[acyl-carrier protein] + NADP+ <=> 3-Oxohexanoyl-[acp] + NADPH + H+ (R04953, EC 1.1.1.100). Catalysed by 3-oxoacyl-[acyl-carrier protein] reductase: fabG.
7. (3R)-3-Hydroxyhexanoyl-[acyl-carrier protein] <=> trans-Hex-2-enoyl-[acp]. (3R)-3-Hydroxyhexanoyl-[acyl-carrier protein] <=> trans-Hex-2-enoyl-[acp] + H2O (R04954, EC 4.2.1.59). Catalysed by 3-hydroxyacyl-[acyl-carrier protein] dehydratase / trans-2-decenoyl-[acyl-carrier protein] isomerase: fabA; 3-hydroxyacyl-[acyl-carrier-protein] dehydratase: fabZ.
8. trans-Hex-2-enoyl-[acp] <=> Hexanoyl-[acp]. Hexanoyl-[acp] + NAD+ <=> trans-Hex-2-enoyl-[acp] + NADH + H+ (R04955, EC 1.3.1.9). Catalysed by enoyl-[acyl-carrier protein] reductase I: fabI. Alternatively: Hexanoyl-[acp] + NADP+ <=> trans-Hex-2-enoyl-[acp] + NADPH + H+ (R04956, EC 1.3.1.10). Catalysed by enoyl-[acyl-carrier protein] reductase I: fabI.
9. Hexanoyl-[acp] + Malonyl-[acyl-carrier protein] => 3-Oxooctanoyl-[acp]. Hexanoyl-[acp] + Malonyl-[acyl-carrier protein] <=> 3-Oxooctanoyl-[acp] + CO2 + Acyl-carrier protein (R04957, EC 2.3.1.179, 2.3.1.41). Catalysed by 3-oxoacyl-[acyl-carrier-protein] synthase I: fabB; 3-oxoacyl-[acyl-carrier-protein] synthase II: fabF.
10. 3-Oxooctanoyl-[acp] <=> (3R)-3-Hydroxyoctanoyl-[acyl-carrier protein]. (3R)-3-Hydroxyoctanoyl-[acyl-carrier protein] + NADP+ <=> 3-Oxooctanoyl-[acp] + NADPH + H+ (R04536, EC 1.1.1.100). Catalysed by 3-oxoacyl-[acyl-carrier protein] reductase: fabG.
11. (3R)-3-Hydroxyoctanoyl-[acyl-carrier protein] <=> trans-Oct-2-enoyl-[acp]. (3R)-3-Hydroxyoctanoyl-[acyl-carrier protein] <=> trans-Oct-2-enoyl-[acp] + H2O (R04537, EC 4.2.1.59). Catalysed by 3-hydroxyacyl-[acyl-carrier protein] dehydratase / trans-2-decenoyl-[acyl-carrier protein] isomerase: fabA; 3-hydroxyacyl-[acyl-carrier-protein] dehydratase: fabZ.
12. trans-Oct-2-enoyl-[acp] <=> Octanoyl-[acp]. Octanoyl-[acp] + NAD+ <=> trans-Oct-2-enoyl-[acp] + NADH + H+ (R04958, EC 1.3.1.9). Catalysed by enoyl-[acyl-carrier protein] reductase I: fabI. Alternatively: Octanoyl-[acp] + NADP+ <=> trans-Oct-2-enoyl-[acp] + NADPH + H+ (R04959, EC 1.3.1.10). Catalysed by enoyl-[acyl-carrier protein] reductase I: fabI.
13. Octanoyl-[acp] + Malonyl-[acyl-carrier protein] => 3-Oxodecanoyl-[acp]. Octanoyl-[acp] + Malonyl-[acyl-carrier protein] <=> 3-Oxodecanoyl-[acp] + CO2 + Acyl-carrier protein (R04960, EC 2.3.1.179, 2.3.1.41). Catalysed by 3-oxoacyl-[acyl-carrier-protein] synthase I: fabB; 3-oxoacyl-[acyl-carrier-protein] synthase II: fabF.
14. 3-Oxodecanoyl-[acp] <=> (3R)-3-Hydroxydecanoyl-[acyl-carrier protein]. (3R)-3-Hydroxydecanoyl-[acyl-carrier protein] + NADP+ <=> 3-Oxodecanoyl-[acp] + NADPH (R04534, EC 1.1.1.100). Catalysed by 3-oxoacyl-[acyl-carrier protein] reductase: fabG.
15. (3R)-3-Hydroxydecanoyl-[acyl-carrier protein] <=> trans-Dec-2-enoyl-[acp]. (3R)-3-Hydroxydecanoyl-[acyl-carrier protein] <=> trans-Dec-2-enoyl-[acp] + H2O (R04535, EC 4.2.1.59). Catalysed by 3-hydroxyacyl-[acyl-carrier protein] dehydratase / trans-2-decenoyl-[acyl-carrier protein] isomerase: fabA; 3-hydroxyacyl-[acyl-carrier-protein] dehydratase: fabZ.
16. trans-Dec-2-enoyl-[acp] <=> Decanoyl-[acp]. Decanoyl-[acp] + NAD+ <=> trans-Dec-2-enoyl-[acp] + NADH + H+ (R04961, EC 1.3.1.9). Catalysed by enoyl-[acyl-carrier protein] reductase I: fabI. Alternatively: Decanoyl-[acp] + NADP+ <=> trans-Dec-2-enoyl-[acp] + NADPH + H+ (R04962, EC 1.3.1.10). Catalysed by enoyl-[acyl-carrier protein] reductase I: fabI.
17. Decanoyl-[acp] + Malonyl-[acyl-carrier protein] => 3-Oxododecanoyl-[acp]. Decanoyl-[acp] + Malonyl-[acyl-carrier protein] <=> 3-Oxododecanoyl-[acp] + CO2 + Acyl-carrier protein (R04963, EC 2.3.1.179, 2.3.1.41). Catalysed by 3-oxoacyl-[acyl-carrier-protein] synthase I: fabB; 3-oxoacyl-[acyl-carrier-protein] synthase II: fabF.
18. 3-Oxododecanoyl-[acp] <=> (3R)-3-Hydroxydodecanoyl-[acyl-carrier protein]. (3R)-3-Hydroxydodecanoyl-[acyl-carrier protein] + NADP+ <=> 3-Oxododecanoyl-[acp] + NADPH + H+ (R04964, EC 1.1.1.100). Catalysed by 3-oxoacyl-[acyl-carrier protein] reductase: fabG.
19. (3R)-3-Hydroxydodecanoyl-[acyl-carrier protein] <=> trans-Dodec-2-enoyl-[acp]. (3R)-3-Hydroxydodecanoyl-[acyl-carrier protein] <=> trans-Dodec-2-enoyl-[acp] + H2O (R04965, EC 4.2.1.59). Catalysed by 3-hydroxyacyl-[acyl-carrier protein] dehydratase / trans-2-decenoyl-[acyl-carrier protein] isomerase: fabA; 3-hydroxyacyl-[acyl-carrier-protein] dehydratase: fabZ.
20. trans-Dodec-2-enoyl-[acp] <=> Dodecanoyl-[acyl-carrier protein]. Dodecanoyl-[acyl-carrier protein] + NAD+ <=> trans-Dodec-2-enoyl-[acp] + NADH + H+ (R04724, EC 1.3.1.9). Catalysed by enoyl-[acyl-carrier protein] reductase I: fabI. Alternatively: Dodecanoyl-[acyl-carrier protein] + NADP+ <=> trans-Dodec-2-enoyl-[acp] + NADPH + H+ (R04725, EC 1.3.1.10). Catalysed by enoyl-[acyl-carrier protein] reductase I: fabI.
21. Dodecanoyl-[acyl-carrier protein] + Malonyl-[acyl-carrier protein] => 3-Oxotetradecanoyl-[acp]. Dodecanoyl-[acyl-carrier protein] + Malonyl-[acyl-carrier protein] <=> 3-Oxotetradecanoyl-[acp] + CO2 + Acyl-carrier protein (R04726, EC 2.3.1.179, 2.3.1.41). Catalysed by 3-oxoacyl-[acyl-carrier-protein] synthase I: fabB; 3-oxoacyl-[acyl-carrier-protein] synthase II: fabF.
22. 3-Oxotetradecanoyl-[acp] <=> (3R)-3-Hydroxytetradecanoyl-[acyl-carrier protein]. (3R)-3-Hydroxytetradecanoyl-[acyl-carrier protein] + NADP+ <=> 3-Oxotetradecanoyl-[acp] + NADPH + H+ (R04566, EC 1.1.1.100). Catalysed by 3-oxoacyl-[acyl-carrier protein] reductase: fabG.
23. (3R)-3-Hydroxytetradecanoyl-[acyl-carrier protein] <=> trans-Tetradec-2-enoyl-[acp]. (3R)-3-Hydroxytetradecanoyl-[acyl-carrier protein] <=> trans-Tetradec-2-enoyl-[acp] + H2O (R04568, EC 4.2.1.59). Catalysed by 3-hydroxyacyl-[acyl-carrier protein] dehydratase / trans-2-decenoyl-[acyl-carrier protein] isomerase: fabA; 3-hydroxyacyl-[acyl-carrier-protein] dehydratase: fabZ.
24. trans-Tetradec-2-enoyl-[acp] <=> Tetradecanoyl-[acp]. Tetradecanoyl-[acp] + NAD+ <=> trans-Tetradec-2-enoyl-[acp] + NADH + H+ (R04966, EC 1.3.1.9). Catalysed by enoyl-[acyl-carrier protein] reductase I: fabI. Alternatively: Tetradecanoyl-[acp] + NADP+ <=> trans-Tetradec-2-enoyl-[acp] + NADPH + H+ (R04967, EC 1.3.1.10). Catalysed by enoyl-[acyl-carrier protein] reductase I: fabI.
25. Tetradecanoyl-[acp] + Malonyl-[acyl-carrier protein] => 3-Oxohexadecanoyl-[acp]. Tetradecanoyl-[acp] + Malonyl-[acyl-carrier protein] <=> 3-Oxohexadecanoyl-[acp] + CO2 + Acyl-carrier protein (R04968, EC 2.3.1.179, 2.3.1.41). Catalysed by 3-oxoacyl-[acyl-carrier-protein] synthase I: fabB; 3-oxoacyl-[acyl-carrier-protein] synthase II: fabF.
26. 3-Oxohexadecanoyl-[acp] <=> (3R)-3-Hydroxypalmitoyl-[acyl-carrier protein]. (3R)-3-Hydroxypalmitoyl-[acyl-carrier protein] + NADP+ <=> 3-Oxohexadecanoyl-[acp] + NADPH + H+ (R04543, EC 1.1.1.100). Catalysed by 3-oxoacyl-[acyl-carrier protein] reductase: fabG.
27. (3R)-3-Hydroxypalmitoyl-[acyl-carrier protein] <=> trans-Hexadec-2-enoyl-[acp]. (3R)-3-Hydroxypalmitoyl-[acyl-carrier protein] <=> trans-Hexadec-2-enoyl-[acp] + H2O (R04544, EC 4.2.1.59). Catalysed by 3-hydroxyacyl-[acyl-carrier protein] dehydratase / trans-2-decenoyl-[acyl-carrier protein] isomerase: fabA; 3-hydroxyacyl-[acyl-carrier-protein] dehydratase: fabZ.
28. trans-Hexadec-2-enoyl-[acp] <=> Hexadecanoyl-[acp]. Hexadecanoyl-[acp] + NAD+ <=> trans-Hexadec-2-enoyl-[acp] + NADH + H+ (R04969, EC 1.3.1.9). Catalysed by enoyl-[acyl-carrier protein] reductase I: fabI. Alternatively: Hexadecanoyl-[acp] + NADP+ <=> trans-Hexadec-2-enoyl-[acp] + NADPH + H+ (R04970, EC 1.3.1.10). Catalysed by enoyl-[acyl-carrier protein] reductase I: fabI.

Fatty acid biosynthesis, initiation (module M00082, complete in this genome)
1. Acetyl-CoA <=> Malonyl-CoA. ATP + Acetyl-CoA + HCO3- <=> ADP + Orthophosphate + Malonyl-CoA (R00742, EC 6.4.1.2). Catalysed by acetyl-CoA carboxylase, biotin carboxylase subunit: accC (ECDH1ME8569_3142); acetyl-CoA carboxylase carboxyl transferase subunit alpha: accA (ECDH1ME8569_0178); acetyl-CoA carboxylase carboxyl transferase subunit beta: accD (ECDH1ME8569_2254); acetyl-CoA carboxylase biotin carboxyl carrier protein: accB (ECDH1ME8569_3141).
2. Malonyl-CoA => Malonyl-[acyl-carrier protein]. Malonyl-CoA + Acyl-carrier protein <=> CoA + Malonyl-[acyl-carrier protein] (R01626, EC 2.3.1.39). Catalysed by [acyl-carrier-protein] S-malonyltransferase: fabD (ECDH1ME8569_1027).
3. From the substrate of step 1: Acetyl-CoA => Acetyl-[acyl-carrier protein]. Reaction R01624. No gene is listed for this step.
4. Acetyl-[acyl-carrier protein] + Malonyl-[acyl-carrier protein] => Acetoacetyl-[acp]. Reaction R04355 (fabB, fabF), as in step 1 of module M00083.
  Alternative to steps 3-4: Acetyl-CoA + Malonyl-[acyl-carrier protein] => Acetoacetyl-[acp]. Acetyl-CoA + Malonyl-[acyl-carrier protein] <=> Acetoacetyl-[acp] + CoA + CO2 (R10707, EC 2.3.1.180). Catalysed by 3-oxoacyl-[acyl-carrier-protein] synthase III: fabH (ECDH1ME8569_1026).

Further reactions
  Hexadecanoic acid => Palmitoyl-CoA. ATP + Hexadecanoic acid + CoA <=> AMP + Palmitoyl-CoA + Diphosphate (R01280, EC 6.2.1.3). Catalysed by long-chain-fatty-acid---CoA ligase: fadD (ECDH1ME8569_1749).
  Acyl-[acyl-carrier protein] + Malonyl-[acyl-carrier protein] => 3-Oxoacyl-[acyl-carrier protein]. Acyl-[acyl-carrier protein] + Malonyl-[acyl-carrier protein] <=> 3-Oxoacyl-[acyl-carrier protein] + CO2 + Acyl-carrier protein (R02768, EC 2.3.1.179, 2.3.1.41). Catalysed by 3-oxoacyl-[acyl-carrier-protein] synthase I: fabB; 3-oxoacyl-[acyl-carrier-protein] synthase II: fabF.
  3-Oxoacyl-[acyl-carrier protein] <=> (3R)-3-Hydroxyacyl-[acyl-carrier protein]. (3R)-3-Hydroxyacyl-[acyl-carrier protein] + NADP+ <=> 3-Oxoacyl-[acyl-carrier protein] + NADPH + H+ (R02767, EC 1.1.1.100). Catalysed by 3-oxoacyl-[acyl-carrier protein] reductase: fabG.
  (3R)-3-Hydroxyacyl-[acyl-carrier protein] <=> trans-2,3-Dehydroacyl-[acyl-carrier protein]. (3R)-3-Hydroxyacyl-[acyl-carrier protein] <=> trans-2,3-Dehydroacyl-[acyl-carrier protein] + H2O (R10208, EC 4.2.1.59). Catalysed by 3-hydroxyacyl-[acyl-carrier protein] dehydratase / trans-2-decenoyl-[acyl-carrier protein] isomerase: fabA; 3-hydroxyacyl-[acyl-carrier-protein] dehydratase: fabZ.
  trans-2,3-Dehydroacyl-[acyl-carrier protein] <=> Acyl-[acyl-carrier protein]. Acyl-[acyl-carrier protein] + NAD+ <=> trans-2,3-Dehydroacyl-[acyl-carrier protein] + NADH + H+ (R01403, EC 1.3.1.9). Catalysed by enoyl-[acyl-carrier protein] reductase I: fabI.
  trans-2,3-Dehydroacyl-[acyl-carrier protein] <=> Acyl-[acyl-carrier protein]. Acyl-[acyl-carrier protein] + NADP+ <=> trans-2,3-Dehydroacyl-[acyl-carrier protein] + NADPH + H+ (R01404, EC 1.3.1.10). Catalysed by enoyl-[acyl-carrier protein] reductase I: fabI.
  Hexadecanoyl-[acp] + Malonyl-[acyl-carrier protein] => 3-Oxostearoyl-[acp]. Hexadecanoyl-[acp] + Malonyl-[acyl-carrier protein] <=> 3-Oxostearoyl-[acp] + Acyl-carrier protein + CO2 (R07762, EC 2.3.1.179, 2.3.1.41). Catalysed by 3-oxoacyl-[acyl-carrier-protein] synthase I: fabB; 3-oxoacyl-[acyl-carrier-protein] synthase II: fabF.
  3-Oxostearoyl-[acp] <=> (3R)-3-Hydroxyoctadecanoyl-[acyl-carrier protein]. 3-Oxostearoyl-[acp] + NADPH + H+ <=> (3R)-3-Hydroxyoctadecanoyl-[acyl-carrier protein] + NADP+ (R07763, EC 1.1.1.100). Catalysed by 3-oxoacyl-[acyl-carrier protein] reductase: fabG.
  (3R)-3-Hydroxyoctadecanoyl-[acyl-carrier protein] <=> (2E)-Octadecenoyl-[acp]. (3R)-3-Hydroxyoctadecanoyl-[acyl-carrier protein] <=> (2E)-Octadecenoyl-[acp] + H2O (R07764, EC 2.3.1.-, 4.2.1.-). Catalysed by 3-hydroxyacyl-[acyl-carrier-protein] dehydratase: fabZ.
  (2E)-Octadecenoyl-[acp] <=> Octadecanoyl-[acyl-carrier protein]. (2E)-Octadecenoyl-[acp] + NADH + H+ <=> Octadecanoyl-[acyl-carrier protein] + NAD+ (R07765, EC 1.3.1.9). Catalysed by enoyl-[acyl-carrier protein] reductase I: fabI.
  trans-Dec-2-enoyl-[acp] <=> cis-Dec-3-enoyl-[acp] (R07639, EC 5.3.3.14). Catalysed by 3-hydroxyacyl-[acyl-carrier protein] dehydratase / trans-2-decenoyl-[acyl-carrier protein] isomerase: fabA.
  Long-chain fatty acid => Long-chain acyl-CoA. ATP + Long-chain fatty acid + CoA <=> AMP + Diphosphate + Long-chain acyl-CoA (R00390, EC 6.2.1.3). Catalysed by long-chain-fatty-acid---CoA ligase: fadD.

Other genes on the map
  acpP (ECDH1ME8569_1029): hypothetical protein [K02078]

Modules complete in this genome
  beta-Oxidation, acyl-CoA synthesis (M00086)
  Fatty acid biosynthesis, initiation (M00082)
  Fatty acid biosynthesis, elongation (M00083)
